Fatty acid synthesis in an organism or community that the file does not name
Subsystem of SRR9275484.asm1 (Gibbons-Lab/2021_microbiome_course_data), a genome-scale metabolic model of an organism or community that the file does not name. It holds 4 reactions and 7 genes.
The model file names no subsystems; reactions are grouped by the subsystem or pathway that their identifiers have in BiGG, VMH, KEGG or MetaCyc, so a group may be only a fragment of its pathway.

reaction | equation | compartment | EC | gene rule | PMID
Fatty acid biosynthesis (n-C14:1) | Dodecanoyl-ACP (n-C12:0ACP) + 2 H+ + Malonyl-[acyl-carrier protein] + NADPH -> Acyl carrier protein + CO2 + H2O + NADP+ + Cis-tetradec-7-enoyl-[acyl-carrier protein] (n-C14:1) | cytosol | - | (k141_15_70 and k141_37_60 and k141_73_129 and k141_87_153) or (k141_31_31 and k141_37_60 and k141_73_129 and k141_87_153) | -
B-ketoacyl synthetase (octadecanoate) | Acetyl-CoA + 23 H+ + 8 Malonyl CoA + 16 NADPH -> 8 CO2 + 9 CoA + 7 H2O + 16 NADP+ + Octadecanoate (n-C18:0) | cytosol | 2.3.1.41 | (k141_31_31 and k141_31_84 and k141_73_129 and k141_87_153) or (k141_116_90 and k141_31_31 and k141_31_84 and k141_73_129 and k141_87_153) | -
B-ketoacyl synthetase (n-C18:1) | Acetyl-CoA + 22 H+ + 8 Malonyl CoA + 15 NADPH -> 8 CO2 + 9 CoA + 7 H2O + 15 NADP+ + Octadecenoate (n-C18:1) | cytosol | - | (k141_31_31 and k141_31_84 and k141_73_129 and k141_87_153) or (k141_116_90 and k141_31_31 and k141_31_84 and k141_73_129 and k141_87_153) | -
B-ketoacyl synthetase (n-C16:1) | Acetyl-CoA + 19 H+ + 7 Malonyl CoA + 13 NADPH -> 7 CO2 + 8 CoA + 6 H2O + Hexadecenoate (n-C16:1) + 13 NADP+ | cytosol | - | (k141_31_31 and k141_31_84 and k141_73_129 and k141_87_153) or (k141_116_90 and k141_31_31 and k141_31_84 and k141_73_129 and k141_87_153) | -

Genes: k141_15_70, k141_37_60, k141_73_129, k141_87_153, k141_31_31, k141_31_84, k141_116_90